Cardiolipin Biosynthesis CL(16:1(9Z)/16:0/18:2(9Z,12Z)/18:2(9Z,12Z)) (SMP0068959, PW069972)

Organism: Mus musculus
Category: Metabolic

Summary
Cardiolipin (CL) is an important component of the inner mitochondrial membrane where it constitutes about 20% of the total lipid composition. It is essential for the optimal function of numerous enzymes that are involved in mitochondrial energy metabolism (Wikipedia). Cardiolipin biosynthesis occurs mainly in the mitochondria, but there also exists an alternative synthesis route for CDP-diacylglycerol that takes place in the endoplasmic reticulum. This second route may supplement this pathway. All membrane-localized enzymes are coloured dark green in the image. First, dihydroxyacetone phosphate (or glycerone phosphate) from glycolysis is used by the cytosolic enzyme glycerol-3-phosphate dehydrogenase [NAD(+)] to synthesize sn-glycerol 3-phosphate. Second, the mitochondrial outer membrane enzyme glycerol-3-phosphate acyltransferase esterifies an acyl-group to the sn-1 position of sn-glycerol 3-phosphate to form 1-acyl-sn-glycerol 3-phosphate (lysophosphatidic acid or LPA). Third, the enzyme 1-acyl-sn-glycerol-3-phosphate acyltransferase converts LPA into phosphatidic acid (PA or 1,2-diacyl-sn-glycerol 3-phosphate) by esterifying an acyl-group to the sn-2 position of the glycerol backbone. PA is then transferred to the inner mitochondrial membrane to continue cardiolipin synthesis. Fourth, magnesium-dependent phosphatidate cytidylyltransferase catalyzes the conversion of PA into CDP-diacylglycerol. Fifth, CDP-diacylglycerol--glycerol-3-phosphate 3-phosphatidyltransferase synthesizes phosphatidylglycerophosphate (PGP). Sixth, phosphatidylglycerophosphatase and protein-tyrosine phosphatase dephosphorylates PGP to form phosphatidylglycerol (PG). Last, cardiolipin synthase catalyzes the synthesis of cardiolipin by transferring a phosphatidyl group from a second CDP-diacylglycerol to PG. It requires a divalent metal cation cofactor.

Reactions
1. NADH + Dihydroxyacetone phosphate + Hydrogen Ion => NAD + Glycerol 3-phosphate; enzyme: Glycerol-3-phosphate dehydrogenase [NAD(+)], cytoplasmic (Gpd1)
2. Palmitoleyl-CoA + Glycerol 3-phosphate => Coenzyme A + LPA(16:1(9Z)/0:0); enzyme: Glycerol-3-phosphate acyltransferase 1, mitochondrial (Gpam)
3. LPA(16:1(9Z)/0:0) + Palmityl-CoA => Coenzyme A + PA(16:1(9Z)/16:0); enzyme: 1-acyl-sn-glycerol-3-phosphate acyltransferase epsilon (Agpat5)
4. Transport: PA(16:1(9Z)/16:0) [Mitochondrial Outer Membrane] => PA(16:1(9Z)/16:0) [Mitochondrial Inner Membrane]
5. Cytidine triphosphate + PA(16:1(9Z)/16:0) => CDP-DG(16:1(9Z)/16:0) + Pyrophosphate; enzyme: Phosphatidate cytidylyltransferase 2 (Cds2); EC 2.7.7.41
6. CDP-DG(16:1(9Z)/16:0) + Glycerol 3-phosphate => Cytidine monophosphate + PGP(16:1(9Z)/16:0); enzyme: CDP-diacylglycerol--glycerol-3-phosphate 3-phosphatidyltransferase, mitochondrial (Pgs1); EC 2.7.8.5
7. PGP(16:1(9Z)/16:0) + Water => PG(16:1(9Z)/16:0) + Phosphate; enzyme: Phosphatidylglycerophosphatase and protein-tyrosine phosphatase 1 (Ptpmt1)
8. CDP-DG(18:2(9Z,12Z)/18:2(9Z,12Z)) + PG(16:1(9Z)/16:0) => Cytidine monophosphate + CL(16:1(9Z)/16:0/18:2(9Z,12Z)/18:2(9Z,12Z)); enzyme: Cardiolipin synthase (CMP-forming) (Crls1)

Linked pathways
Glycolysis via Dihydroxyacetone phosphate

Proteins
Glycerol-3-phosphate acyltransferase 1, mitochondrial (Gpam, Q61586); Phosphatidylglycerophosphatase and protein-tyrosine phosphatase 1 (Ptpmt1, Q66GT5); CDP-diacylglycerol--glycerol-3-phosphate 3-phosphatidyltransferase, mitochondrial (Pgs1, Q8BHF7); Phosphatidate cytidylyltransferase 2 (Cds2, Q99L43); 1-acyl-sn-glycerol-3-phosphate acyltransferase epsilon (Agpat5, Q9D1E8); Cardiolipin synthase (CMP-forming) (Crls1, Q80ZM8); Glycerol-3-phosphate dehydrogenase [NAD(+)], cytoplasmic (Gpd1, P13707)

Metabolites
CDP-DG(16:1(9Z)/16:0); CDP-DG(18:2(9Z,12Z)/18:2(9Z,12Z)); CL(16:1(9Z)/16:0/18:2(9Z,12Z)/18:2(9Z,12Z)); Coenzyme A; Cytidine monophosphate; Cytidine triphosphate; Dihydroxyacetone phosphate; Glycerol 3-phosphate; Hydrogen Ion; LPA(16:1(9Z)/0:0); NAD; NADH; PA(16:1(9Z)/16:0); PG(16:1(9Z)/16:0); PGP(16:1(9Z)/16:0); Palmitoleyl-CoA; Palmityl-CoA; Phosphate; Pyrophosphate; Water